Macromolecule biosynthesis in Wolbachia sp.
Subsystem of Wolbachia_sp._endosymbiont_of_Drosophila_melanogaster_SEED_model (yw595/SEED), a genome-scale metabolic model of Wolbachia sp.. It holds 3 reactions and 96 genes.
The model file names no subsystems; reactions are grouped by the subsystem or pathway that their identifiers have in BiGG, VMH, KEGG or MetaCyc, so a group may be only a fragment of its pathway.

reaction | equation | compartment | EC | gene rule | PMID
rxn13782: Protein biosynthesis | => Protein biosynthesis | cytosol | - | peg.777 and peg.779 and peg.780 and peg.781 and peg.731 and peg.377 and peg.379 and peg.132 and peg.12 and peg.13 and peg.312 and peg.138 and peg.139 and peg.785 and peg.871 and peg.719 and peg.475 and peg.117 and peg.119 and peg.120 and peg.54 and peg.1088 and peg.129 and peg.962 and peg.19 and peg.20 and peg.21 and peg.389 and peg.592 and peg.593 and peg.594 and peg.595 and peg.596 and peg.597 and peg.598 and peg.599 and peg.600 and peg.601 and peg.602 and peg.603 and peg.604 and peg.605 and peg.606 and peg.607 and peg.608 and peg.609 and peg.610 and peg.611 and peg.415 and peg.34 and peg.59 and peg.60 and peg.999 and peg.812 and peg.700 and peg.701 and peg.702 and peg.452 and peg.1131 and peg.1031 and peg.368 and peg.178 and peg.345 and peg.348 and peg.911 and peg.358 and peg.303 and peg.880 and peg.832 and peg.716 and peg.586 and peg.588 and peg.589 and peg.26 | -
rxn13783: DNA replication | => DNA replication | cytosol | - | (peg.98 and peg.699 and peg.1 and peg.948 and peg.953 and peg.308 and peg.1077 and peg.1079 and peg.694 and peg.696 and peg.1015 and peg.856) or (peg.98 and peg.699 and peg.1027 and peg.948 and peg.953 and peg.308 and peg.1077 and peg.1079 and peg.694 and peg.696 and peg.1015 and peg.856) | -
rxn13784: RNA transcription | => RNA transcription | cytosol | - | peg.1172 and peg.22 and peg.1117 and peg.1192 and peg.398 and peg.177 and peg.587 and peg.1135 and peg.912 | -

Genes: peg.777, peg.779, peg.780, peg.781, peg.731, peg.377, peg.379, peg.132, peg.12, peg.13, peg.312, peg.138, peg.139, peg.785, peg.871, peg.719, peg.475, peg.117, peg.119, peg.120, peg.54, peg.1088, peg.129, peg.962, peg.19, peg.20, peg.21, peg.389, peg.592, peg.593, peg.594, peg.595, peg.596, peg.597, peg.598, peg.599, peg.600, peg.601, peg.602, peg.603, peg.604, peg.605, peg.606, peg.607, peg.608, peg.609, peg.610, peg.611, peg.415, peg.34, peg.59, peg.60, peg.999, peg.812, peg.700, peg.701, peg.702, peg.452, peg.1131, peg.1031, peg.368, peg.178, peg.345, peg.348, peg.911, peg.358, peg.303, peg.880, peg.832, peg.716, peg.586, peg.588, peg.589, peg.26, peg.98, peg.699, peg.1, peg.948, peg.953, peg.308, peg.1077, peg.1079, peg.694, peg.696, peg.1015, peg.856, peg.1027, peg.1172, peg.22, peg.1117, peg.1192, peg.398, peg.177, peg.587, peg.1135, peg.912